626940.1115 (emmamglass/ProbioticsAndWomensHealth): Streptomycin biosynthesis
Organism: Phascolarctobacterium succinatutens
4 reactions and 4 genes.
The model file names no subsystems; reactions are grouped by the subsystem or pathway that their identifiers have in BiGG, VMH, KEGG or MetaCyc, so a group may be only a fragment of its pathway.
The model names genes by KEGG entries, such as med:MELS_1889. These are probably homologs, not this organism's own genes.

- Glucose-1-phosphate + TTP ⇌ PPi + dTDPglucose in the cytosol. Dttp:Alpha-D-Glucose-1-Phosphate Thymidylyltransferase (EC 2.7.7.24), encoded by med:MELS_1889.
- dTDPglucose → dTDP-4-oxo-6-deoxy-D-glucose + H2O in the cytosol. Dtdp-Glucose 4,6-Dehydratase (EC 4.2.1.46), encoded by rto:RTO_27080.
- dTDP-4-oxo-6-deoxy-D-glucose ⇌ dTDP-4-oxo-L-rhamnose in the cytosol. dTDP-4-dehydro-6-deoxy-D-glucose 3,5-epimerase (EC 5.1.3.13), encoded by cbk:CLL_A3252.
- NADPH + H+ + dTDP-4-oxo-L-rhamnose ⇌ dTDP-rhamnose + NADP in the cytosol. Dtdp-4-Dehydrorhamnose Reductase (EC 1.1.1.133), encoded by ral:Rumal_0411.